One subsystem of Carnobacterium_maltaromaticum_A41_bc85_testmultiplegenomes (TheMEMOLab/SalmonMicrobialGenomeAtlas_SMGA), a genome-scale metabolic model of Carnobacterium maltaromaticum: 11 reactions and 21 genes.
The model file names no subsystems; reactions are grouped by the subsystem or pathway that their identifiers have in BiGG, VMH, KEGG or MetaCyc, so a group may be only a fragment of its pathway.

reaction | equation | compartment | EC | gene rule | PMID
D Glucosamine 1 phosphate 1 6 phosphomutase | D-Glucosamine 1-phosphate <=> D-Glucosamine 6-phosphate | cytosol | 5.4.2.10 | Carnobacterium_maltaromaticum_A41_bc85__testmultiplegenomes.RAST.CDS.761 or Carnobacterium_maltaromaticum_A41_bc85__testmultiplegenomes.RAST.CDS.3067 | -
D glucosamine 6 phosphate aminohydrolase ketol isomerizing | H2O + D-Glucosamine 6-phosphate => Ammonium + D-Fructose 6-phosphate | cytosol | 3.5.99.6 | Carnobacterium_maltaromaticum_A41_bc85__testmultiplegenomes.RAST.CDS.3124 | -
N Acetyl D glucosamine 6 phosphate amidohydrolase | H2O + N-Acetyl-D-glucosamine 6-phosphate <=> Acetate + D-Glucosamine 6-phosphate | cytosol | 3.5.1.25 | (Carnobacterium_maltaromaticum_A41_bc85__testmultiplegenomes.RAST.CDS.493 or Carnobacterium_maltaromaticum_A41_bc85__testmultiplegenomes.RAST.CDS.3125 or Carnobacterium_maltaromaticum_A41_bc85__testmultiplegenomes.RAST.CDS.492) or Carnobacterium_maltaromaticum_A41_bc85__testmultiplegenomes.RAST.CDS.2807 | -
UDP N acetylmuramate NADP plus oxidoreductase | Nicotinamide adenine dinucleotide phosphate + UDP-N-acetylmuramate <=> H+ + Nicotinamide adenine dinucleotide phosphate - reduced + UDP-N-acetyl-3-O-(1-carboxyvinyl)-D-glucosamine | cytosol | 1.1.1.158, 1.3.1.98 | Carnobacterium_maltaromaticum_A41_bc85__testmultiplegenomes.RAST.CDS.3746 | -
Acetyl CoA D glucosamine 1 phosphate N acetyltransferase | Acetyl-CoA + D-Glucosamine 1-phosphate => H+ + Coenzyme A + N-Acetyl-D-glucosamine 1-phosphate | cytosol | 2.3.1.157 | (Carnobacterium_maltaromaticum_A41_bc85__testmultiplegenomes.RAST.CDS.563 or Carnobacterium_maltaromaticum_A41_bc85__testmultiplegenomes.RAST.CDS.562) and (Carnobacterium_maltaromaticum_A41_bc85__testmultiplegenomes.RAST.CDS.563 or Carnobacterium_maltaromaticum_A41_bc85__testmultiplegenomes.RAST.CDS.562) | -
UTP N acetyl alpha D glucosamine 1 phosphate uridylyltransferase | UTP + N-Acetyl-D-glucosamine 1-phosphate => Diphosphate + UDP-N-acetyl-D-glucosamine | cytosol | 2.7.7.23 | (Carnobacterium_maltaromaticum_A41_bc85__testmultiplegenomes.RAST.CDS.562 or Carnobacterium_maltaromaticum_A41_bc85__testmultiplegenomes.RAST.CDS.563) and (Carnobacterium_maltaromaticum_A41_bc85__testmultiplegenomes.RAST.CDS.563 or Carnobacterium_maltaromaticum_A41_bc85__testmultiplegenomes.RAST.CDS.562) | -
UDP N acetyl D glucosamine 2 epimerase | H2O + UDP-N-acetyl-D-glucosamine => UDP + N-Acetyl-D-mannosamine | cytosol | 3.2.1.183, 5.1.3.14 | Carnobacterium_maltaromaticum_A41_bc85__testmultiplegenomes.RAST.CDS.51 or Carnobacterium_maltaromaticum_A41_bc85__testmultiplegenomes.RAST.CDS.2879 | -
ATP N acyl D mannosamine 6 phosphotransferase | ATP + N-Acetyl-D-mannosamine => ADP + H+ + N-Acetyl-D-mannosamine 6-phosphate | cytosol | 2.7.1.60 | Carnobacterium_maltaromaticum_A41_bc85__testmultiplegenomes.RAST.CDS.3450 or Carnobacterium_maltaromaticum_A41_bc85__testmultiplegenomes.RAST.CDS.3451 | -
UDP N acetyl D glucosamine 2 epimerase | UDP-N-acetyl-D-glucosamine <=> UDP-N-acetyl-D-mannosamine | cytosol | 5.1.3.14 | Carnobacterium_maltaromaticum_A41_bc85__testmultiplegenomes.RAST.CDS.2879 or Carnobacterium_maltaromaticum_A41_bc85__testmultiplegenomes.RAST.CDS.51 | -
Phosphoenolpyruvate UDP N acetyl D glucosamine 1 carboxyvinyl transferase | Phosphoenolpyruvate + UDP-N-acetyl-D-glucosamine => Phosphate + UDP-N-acetyl-3-O-(1-carboxyvinyl)-D-glucosamine | cytosol | 2.5.1.7 | Carnobacterium_maltaromaticum_A41_bc85__testmultiplegenomes.RAST.CDS.3253 or Carnobacterium_maltaromaticum_A41_bc85__testmultiplegenomes.RAST.CDS.967 or Carnobacterium_maltaromaticum_A41_bc85__testmultiplegenomes.RAST.CDS.966 or Carnobacterium_maltaromaticum_A41_bc85__testmultiplegenomes.RAST.CDS.965 | -
N acetylmuramate 6 phosphate hydro lyase N acetyl D glucosamine 6 phosphate forming | H2O + N-acetylmuramate 6-phosphate <=> H+ + D-Lactate + N-Acetyl-D-glucosamine 6-phosphate | cytosol | 4.2.1.126 | Carnobacterium_maltaromaticum_A41_bc85__testmultiplegenomes.RAST.CDS.847 or Carnobacterium_maltaromaticum_A41_bc85__testmultiplegenomes.RAST.CDS.848 or Carnobacterium_maltaromaticum_A41_bc85__testmultiplegenomes.RAST.CDS.784 | -

Genes: Carnobacterium_maltaromaticum_A41_bc85__testmultiplegenomes.RAST.CDS.51, Carnobacterium_maltaromaticum_A41_bc85__testmultiplegenomes.RAST.CDS.2879, Carnobacterium_maltaromaticum_A41_bc85__testmultiplegenomes.RAST.CDS.562, Carnobacterium_maltaromaticum_A41_bc85__testmultiplegenomes.RAST.CDS.563, Carnobacterium_maltaromaticum_A41_bc85__testmultiplegenomes.RAST.CDS.3253, Carnobacterium_maltaromaticum_A41_bc85__testmultiplegenomes.RAST.CDS.967, Carnobacterium_maltaromaticum_A41_bc85__testmultiplegenomes.RAST.CDS.966, Carnobacterium_maltaromaticum_A41_bc85__testmultiplegenomes.RAST.CDS.965, Carnobacterium_maltaromaticum_A41_bc85__testmultiplegenomes.RAST.CDS.3124, Carnobacterium_maltaromaticum_A41_bc85__testmultiplegenomes.RAST.CDS.493, Carnobacterium_maltaromaticum_A41_bc85__testmultiplegenomes.RAST.CDS.3125, Carnobacterium_maltaromaticum_A41_bc85__testmultiplegenomes.RAST.CDS.492, Carnobacterium_maltaromaticum_A41_bc85__testmultiplegenomes.RAST.CDS.2807, Carnobacterium_maltaromaticum_A41_bc85__testmultiplegenomes.RAST.CDS.761, Carnobacterium_maltaromaticum_A41_bc85__testmultiplegenomes.RAST.CDS.3067, Carnobacterium_maltaromaticum_A41_bc85__testmultiplegenomes.RAST.CDS.3450, Carnobacterium_maltaromaticum_A41_bc85__testmultiplegenomes.RAST.CDS.3451, Carnobacterium_maltaromaticum_A41_bc85__testmultiplegenomes.RAST.CDS.3746, Carnobacterium_maltaromaticum_A41_bc85__testmultiplegenomes.RAST.CDS.847, Carnobacterium_maltaromaticum_A41_bc85__testmultiplegenomes.RAST.CDS.848, Carnobacterium_maltaromaticum_A41_bc85__testmultiplegenomes.RAST.CDS.784

Subsystem: Amino sugar and nucleotide sugar metabolism